SRR9220522.asm1 (Gibbons-Lab/2021_microbiome_course_data): Nitrogen metabolism
Organism: an organism or community that the file does not name
6 reactions and 4 genes.
The model file names no subsystems; reactions are grouped by the subsystem or pathway that their identifiers have in BiGG, VMH, KEGG or MetaCyc, so a group may be only a fragment of its pathway.

1. Allantoinase (ALLTN), EC 3.5.2.5
   Allantoin + H2O → Allantoate + H+  (cytosol)
   Genes: k141_10_333

2. Carboxylic acid dissociation (H2CO3D)
   CO2 + H2O ⇌ Carbonic acid  (cytosol)
   Genes: k141_19_37

3. Nitrite Reductase (Ubiquinole-8, periplasm) (NTRIR3pp)
   2 H+ [periplasm] + Nitrite [periplasm] + 3 Ubiquinol-8 [cytosol] → 2 H2O [periplasm] + Ammonium [periplasm] + 3 Ubiquinone-8 [cytosol]

4. Ureidoglycolate hydrolase (UGLYCH), EC 3.5.1.116, 3.5.3.19
   H2O + 2 H+ + (-)-Ureidoglycolate → CO2 + Glyoxylate + 2 Ammonium  (cytosol)

5. Glutamate dehydrogenase (NAD) (GDH1), EC 1.4.1.2, 1.4.1.3, 1.4.1.4
   L-Glutamate + H2O + NAD+ ⇌ 2-Oxoglutarate + 2 H+ + NADH + Ammonia  (cytosol)
   Genes: k141_19_31

6. L-glutamate ferredoxin oxidoreductase (GLMS_syn), EC 1.4.7.1
   2-Oxoglutarate + 2 Reduced ferredoxin + L-Glutamine + 2 H+ → 2 Oxidized ferredoxin + 2 L-Glutamate  (cytosol)
   Genes: k141_10_321